L-lysine biosynthesis II in an organism or community that the file does not name
Subsystem of CFT073 (PaulineGHG/aucomana), a genome-scale metabolic model of an organism or community that the file does not name. It holds 6 reactions and 11 genes.

- NADP+ + L-aspartate 4-semialdehyde + phosphate ⇌ L-aspartyl-4-phosphate + NADPH + H+ in the cytosol. Aspartate-semialdehyde dehydrogenase, encoded by (c2864) or (c4220).
- L-aspartate + ATP → L-aspartyl-4-phosphate + ADP in the cytosol. Lysine-sensitive aspartokinase III, encoded by (c4990) or (c0003) or (c4893) or (c2986).
- L,L-diaminopimelate ⇌ meso-diaminopimelate in the cytosol. Diaminopimelate epimerase, encoded by c4730.
- meso-diaminopimelate + H+ → L-lysine + CO2 in the cytosol. Diaminopimelate decarboxylase, encoded by c3435.
- pyruvate + L-aspartate 4-semialdehyde → (2S,4S)-4-hydroxy-2,3,4,5-tetrahydrodipicolinate + H2O + H+ in the cytosol. Dihydrodipicolinate synthase, encoded by (c0761) or (c3006).
- (2S,4S)-4-hydroxy-2,3,4,5-tetrahydrodipicolinate + NAD(P)H + H+ → (S)-2,3,4,5-tetrahydrodipicolinate + NAD(P)+ + H2O in the cytosol. Dihydrodipicolinate reductase, encoded by c0037.

Genes: c2864, c4220, c4990, c0003, c4893, c2986, c3435, c4730, c0761, c3006, c0037